Path2Models BMID000000141142: C5-Branched dibasic acid metabolism
Organism: Corallococcus coralloides (strain ATCC 25202 / DSM 2259 / NBRC 100086 / M2)
2 reactions and 4 genes.
The model assigns no subsystems; reactions are grouped by the KEGG pathway of their KEGG reaction, so a group may be only a fragment of its pathway. Arrows are two-way because the pipeline did not curate directions.

reaction | equation | compartment | EC | gene rule | PMID
pyruvate:pyruvate acetaldehydetransferase (decarboxylating) | H(+) + 2 pyruvate <-> CO(2) + 2-acetyllactate | intracellular | 2.2.1.6, 4.1.3.18 | COCOR_02279 or COCOR_03787 | -
Itaconate:CoA ligase (ADP-forming) | CoA + itaconate(2-) + ATP <-> itaconyl-CoA(5-) + ADP + phosphate | intracellular | 6.2.1.5 | COCOR_04498 or COCOR_04499 | -